# Lysine degradation - Listeria monocytogenes SLCC2378 (serotype 4e)
KEGG pathway lmoo00310
Organism: Listeria monocytogenes SLCC2378 (serotype 4e) (Prokaryotes > Bacteria > Bacilli > Listeria)
The steps and any description are KEGG's general ones. This genome's genes are matched to them by orthology.
Class: Metabolism > Amino acid metabolism

[Reactions]
  5-Oxopentanoate <=> Glutarate. 5-Oxopentanoate + NAD+ + H2O <=> Glutarate + NADH + H+ (R02401, EC 1.2.1.20). Catalysed by succinate-semialdehyde dehydrogenase / glutarate-semialdehyde dehydrogenase: gabD (LMOSLCC2378_0931).
  Acetoacetyl-CoA => Acetyl-CoA. 2 Acetyl-CoA <=> CoA + Acetoacetyl-CoA (R00238, EC 2.3.1.9). Catalysed by acetyl-CoA C-acetyltransferase: LMOSLCC2378_1430.
  Enzyme N6-(dihydrolipoyl)lysine => Enzyme N6-(lipoyl)lysine. Enzyme N6-(dihydrolipoyl)lysine + NAD+ <=> Enzyme N6-(lipoyl)lysine + NADH + H+ (R07618, EC 1.8.1.4). Catalysed by dihydrolipoyl dehydrogenase: pdhD (LMOSLCC2378_1073), LMOSLCC2378_1384.
  D-Lysine <=> 6-Amino-2-oxohexanoate. D-Lysine + 2-Oxo acid <=> 6-Amino-2-oxohexanoate + D-Amino acid (R02851, EC 2.6.1.21). Catalysed by D-alanine transaminase: dat (LMOSLCC2378_1637).
